One subsystem of The Consensus Genome-Scale Metabolic Model of Yeast (hongzhonglu/digital_cell_course), a genome-scale metabolic model of Saccharomyces cerevisiae S288C: 72 reactions and 3 genes.

1. laurate transport, cytoplasm-ER membrane
   laurate [cytoplasm] ⇌ laurate [endoplasmic reticulum membrane]
   MetaNetX MNXR135773

2. myristate transport, cytoplasm-ER membrane
   myristate [cytoplasm] ⇌ myristate [endoplasmic reticulum membrane]
   MetaNetX MNXR128297

3. palmitate transport, cytoplasm-ER membrane
   palmitate [cytoplasm] ⇌ palmitate [endoplasmic reticulum membrane]
   MetaNetX MNXR99101

4. palmitoleate transport, cytoplasm-ER membrane
   palmitoleate [cytoplasm] ⇌ palmitoleate [endoplasmic reticulum membrane]

5. stearate transport, cytoplasm-ER membrane
   stearate [cytoplasm] ⇌ stearate [endoplasmic reticulum membrane]
   MetaNetX MNXR99109

6. oleate transport, cytoplasm-ER membrane
   oleate [cytoplasm] ⇌ oleate [endoplasmic reticulum membrane]
   MetaNetX MNXR99110

7. malonyl-CoA transport, cytoplasm-ER membrane
   malonyl-CoA [cytoplasm] ⇌ malonyl-CoA [endoplasmic reticulum membrane]

8. lauroyl-CoA transport, cytoplasm-ER membrane
   lauroyl-CoA [cytoplasm] ⇌ lauroyl-CoA [endoplasmic reticulum membrane]

9. myristoyl-CoA transport, cytoplasm-ER membrane
   myristoyl-CoA [cytoplasm] ⇌ myristoyl-CoA [endoplasmic reticulum membrane]

10. palmitoyl-CoA transport, cytoplasm-ER membrane
   palmitoyl-CoA [cytoplasm] ⇌ palmitoyl-CoA [endoplasmic reticulum membrane]
   MetaNetX MNXR103046

11. palmitoleoyl-CoA transport, cytoplasm-ER membrane
   palmitoleoyl-CoA(4-) [cytoplasm] ⇌ palmitoleoyl-CoA(4-) [endoplasmic reticulum membrane]

12. stearoyl-CoA transport, cytoplasm-ER membrane
   stearoyl-CoA [cytoplasm] ⇌ stearoyl-CoA [endoplasmic reticulum membrane]
   MetaNetX MNXR104598

13. oleoyl-CoA transport, cytoplasm-ER membrane
   oleoyl-CoA [cytoplasm] ⇌ oleoyl-CoA [endoplasmic reticulum membrane]
   MetaNetX MNXR128426

14. icosanoyl-CoA transport, cytoplasm-ER membrane
   icosanoyl-CoA [cytoplasm] ⇌ icosanoyl-CoA [endoplasmic reticulum membrane]

15. docosanoyl-CoA transport, cytoplasm-ER membrane
   docosanoyl-CoA [cytoplasm] ⇌ docosanoyl-CoA [endoplasmic reticulum membrane]

16. tetracosanoyl-CoA transport, cytoplasm-ER membrane
   tetracosanoyl-CoA [cytoplasm] ⇌ tetracosanoyl-CoA [endoplasmic reticulum membrane]
   MetaNetX MNXR137463

17. hexacosanoyl-CoA transport, cytoplasm-ER membrane
   hexacosanoyl-CoA [cytoplasm] ⇌ hexacosanoyl-CoA [endoplasmic reticulum membrane]
   MetaNetX MNXR124347

18. H+ transport, cytoplasm-ER membrane
   H+ [cytoplasm] ⇌ H+ [endoplasmic reticulum membrane]
   MetaNetX MNXR100765

19. H2O transport, cytoplasm-ER membrane
   H2O [cytoplasm] ⇌ H2O [endoplasmic reticulum membrane]
   Genes: AQY2 or AQY1
   MetaNetX MNXR98641

20. CO2 transport, cytoplasm-ER membrane
   carbon dioxide [cytoplasm] ⇌ carbon dioxide [endoplasmic reticulum membrane]
   MetaNetX MNXR96810

21. coenzyme A transport, cytoplasm-ER membrane
   coenzyme A [cytoplasm] ⇌ coenzyme A [endoplasmic reticulum membrane]
   MetaNetX MNXR96815

22. NADPH transport, cytoplasm-ER membrane
   NADPH [cytoplasm] ⇌ NADPH [endoplasmic reticulum membrane]
   MetaNetX MNXR101894

23. NADP(+) transport, cytoplasm-ER membrane
   NADP(+) [cytoplasm] ⇌ NADP(+) [endoplasmic reticulum membrane]
   MetaNetX MNXR101896

24. O2 transport, cytoplasm-ER membrane
   oxygen [cytoplasm] ⇌ oxygen [endoplasmic reticulum membrane]
   MetaNetX MNXR102090

25. NADH transport, cytoplasm-ER membrane
   NADH [cytoplasm] ⇌ NADH [endoplasmic reticulum membrane]
   MetaNetX MNXR101881

26. NAD transport, cytoplasm-ER membrane
   NAD [cytoplasm] ⇌ NAD [endoplasmic reticulum membrane]
   MetaNetX MNXR101900

27. glycerol 3-phosphate transport, cytoplasm-ER membrane
   glycerol 3-phosphate [cytoplasm] ⇌ glycerol 3-phosphate [endoplasmic reticulum membrane]
   MetaNetX MNXR100308

28. dihydroxyacetone phosphate transport, cytoplasm-ER membrane
   dihydroxyacetone phosphate [cytoplasm] ⇌ dihydroxyacetone phosphate [endoplasmic reticulum membrane]
   MetaNetX MNXR97366

29. diphosphate transport, cytoplasm-ER membrane
   diphosphate [cytoplasm] ⇌ diphosphate [endoplasmic reticulum membrane]
   MetaNetX MNXR103112

30. phosphate transport, cytoplasm-ER membrane
   phosphate [cytoplasm] ⇌ phosphate [endoplasmic reticulum membrane]
   MetaNetX MNXR102871

31. CTP transport, cytoplasm-ER membrane
   CTP [cytoplasm] ⇌ CTP [endoplasmic reticulum membrane]
   MetaNetX MNXR96946

32. CDP transport, cytoplasm-ER membrane
   CDP [cytoplasm] ⇌ CDP [endoplasmic reticulum membrane]
   MetaNetX MNXR96562

33. CMP transport, cytoplasm-ER membrane
   CMP [cytoplasm] ⇌ CMP [endoplasmic reticulum membrane]
   MetaNetX MNXR96806

34. CDP-ethanolamine transport, cytoplasm-ER membrane
   CDP-ethanolamine [cytoplasm] ⇌ CDP-ethanolamine [endoplasmic reticulum membrane]

35. CDP-choline transport, cytoplasm-ER membrane
   CDP-choline [cytoplasm] ⇌ CDP-choline [endoplasmic reticulum membrane]
   MetaNetX MNXR105436

36. ATP transport, cytoplasm-ER membrane
   ATP [cytoplasm] ⇌ ATP [endoplasmic reticulum membrane]
   MetaNetX MNXR96140

37. AMP transport, cytoplasm-ER membrane
   AMP [cytoplasm] ⇌ AMP [endoplasmic reticulum membrane]
   MetaNetX MNXR95830

38. L-serine transport, cytoplasm-ER membrane
   L-serine [cytoplasm] ⇌ L-serine [endoplasmic reticulum membrane]
   Genes: GAP1
   MetaNetX MNXR104354

39. myo-inositol transport, cytoplasm-ER membrane
   myo-inositol [cytoplasm] ⇌ myo-inositol [endoplasmic reticulum membrane]
   MetaNetX MNXR100848

40. S-adenosyl-L-methionine transport, cytoplasm-ER membrane
   S-adenosyl-L-methionine [cytoplasm] ⇌ S-adenosyl-L-methionine [endoplasmic reticulum membrane]
   MetaNetX MNXR95809

41. S-adenosyl-L-homocysteine transport, cytoplasm-ER membrane
   S-adenosyl-L-homocysteine [cytoplasm] ⇌ S-adenosyl-L-homocysteine [endoplasmic reticulum membrane]
   MetaNetX MNXR95626

42. episterol transport, cytoplasm-ER membrane
   episterol [cytoplasm] ⇌ episterol [endoplasmic reticulum membrane]
   MetaNetX MNXR97944

43. fecosterol transport, cytoplasm-ER membrane
   fecosterol [cytoplasm] ⇌ fecosterol [endoplasmic reticulum membrane]
   MetaNetX MNXR99529

44. lanosterol transport, cytoplasm-ER membrane
   lanosterol [cytoplasm] ⇌ lanosterol [endoplasmic reticulum membrane]
   MetaNetX MNXR101014

45. ergosterol transport, cytoplasm-ER membrane
   ergosterol [cytoplasm] ⇌ ergosterol [endoplasmic reticulum membrane]
   MetaNetX MNXR97950

46. zymosterol transport, cytoplasm-ER membrane
   zymosterol [cytoplasm] ⇌ zymosterol [endoplasmic reticulum membrane]
   MetaNetX MNXR105285

47. diglyceride (1-16:0, 2-16:1) transport, cytoplasm-ER membrane
   diglyceride (1-16:0, 2-16:1) [cytoplasm] ⇌ diglyceride (1-16:0, 2-16:1) [endoplasmic reticulum membrane]

48. diglyceride (1-16:1, 2-16:1) transport, cytoplasm-ER membrane
   diglyceride (1-16:1, 2-16:1) [cytoplasm] ⇌ diglyceride (1-16:1, 2-16:1) [endoplasmic reticulum membrane]

49. diglyceride (1-18:0, 2-16:1) transport, cytoplasm-ER membrane
   diglyceride (1-18:0, 2-16:1) [cytoplasm] ⇌ diglyceride (1-18:0, 2-16:1) [endoplasmic reticulum membrane]

50. diglyceride (1-18:1, 2-16:1) transport, cytoplasm-ER membrane
   diglyceride (1-18:1, 2-16:1) [cytoplasm] ⇌ diglyceride (1-18:1, 2-16:1) [endoplasmic reticulum membrane]

51. diglyceride (1-16:0, 2-18:1) transport, cytoplasm-ER membrane
   diglyceride (1-16:0, 2-18:1) [cytoplasm] ⇌ diglyceride (1-16:0, 2-18:1) [endoplasmic reticulum membrane]

52. diglyceride (1-16:1, 2-18:1) transport, cytoplasm-ER membrane
   diglyceride (1-16:1, 2-18:1) [cytoplasm] ⇌ diglyceride (1-16:1, 2-18:1) [endoplasmic reticulum membrane]

53. diglyceride (1-18:0, 2-18:1) transport, cytoplasm-ER membrane
   diglyceride (1-18:0, 2-18:1) [cytoplasm] ⇌ diglyceride (1-18:0, 2-18:1) [endoplasmic reticulum membrane]

54. diglyceride (1-18:1, 2-18:1) transport, cytoplasm-ER membrane
   diglyceride (1-18:1, 2-18:1) [cytoplasm] ⇌ diglyceride (1-18:1, 2-18:1) [endoplasmic reticulum membrane]

55. 1-phosphatidyl-1D-myo-inositol (1-16:0, 2-16:1) transport, cytoplasm-ER membrane
   1-phosphatidyl-1D-myo-inositol (1-16:0, 2-16:1) [cytoplasm] ⇌ 1-phosphatidyl-1D-myo-inositol (1-16:0, 2-16:1) [endoplasmic reticulum membrane]

56. 1-phosphatidyl-1D-myo-inositol (1-16:1, 2-16:1) transport, cytoplasm-ER membrane
   1-phosphatidyl-1D-myo-inositol (1-16:1, 2-16:1) [cytoplasm] ⇌ 1-phosphatidyl-1D-myo-inositol (1-16:1, 2-16:1) [endoplasmic reticulum membrane]

57. 1-phosphatidyl-1D-myo-inositol (1-18:0, 2-16:1) transport, cytoplasm-ER membrane
   1-phosphatidyl-1D-myo-inositol (1-18:0, 2-16:1) [cytoplasm] ⇌ 1-phosphatidyl-1D-myo-inositol (1-18:0, 2-16:1) [endoplasmic reticulum membrane]

58. 1-phosphatidyl-1D-myo-inositol (1-18:1, 2-16:1) transport, cytoplasm-ER membrane
   1-phosphatidyl-1D-myo-inositol (1-18:1, 2-16:1) [cytoplasm] ⇌ 1-phosphatidyl-1D-myo-inositol (1-18:1, 2-16:1) [endoplasmic reticulum membrane]

59. 1-phosphatidyl-1D-myo-inositol (1-16:0, 2-18:1) transport, cytoplasm-ER membrane
   1-phosphatidyl-1D-myo-inositol (1-16:0, 2-18:1) [cytoplasm] ⇌ 1-phosphatidyl-1D-myo-inositol (1-16:0, 2-18:1) [endoplasmic reticulum membrane]

60. 1-phosphatidyl-1D-myo-inositol (1-16:1, 2-18:1) transport, cytoplasm-ER membrane
   1-phosphatidyl-1D-myo-inositol (1-16:1, 2-18:1) [cytoplasm] ⇌ 1-phosphatidyl-1D-myo-inositol (1-16:1, 2-18:1) [endoplasmic reticulum membrane]

61. 1-phosphatidyl-1D-myo-inositol (1-18:0, 2-18:1) transport, cytoplasm-ER membrane
   1-phosphatidyl-1D-myo-inositol (1-18:0, 2-18:1) [cytoplasm] ⇌ 1-phosphatidyl-1D-myo-inositol (1-18:0, 2-18:1) [endoplasmic reticulum membrane]

62. 1-phosphatidyl-1D-myo-inositol (1-18:1, 2-18:1) transport, cytoplasm-ER membrane
   1-phosphatidyl-1D-myo-inositol (1-18:1, 2-18:1) [cytoplasm] ⇌ 1-phosphatidyl-1D-myo-inositol (1-18:1, 2-18:1) [endoplasmic reticulum membrane]

63. sn-glycero-3-phosphocholine transport, ER membrane-cytoplasm
   sn-glycero-3-phosphocholine [endoplasmic reticulum membrane] ⇌ sn-glycero-3-phosphocholine [cytoplasm]
   MetaNetX MNXR99874

64. ergosterol ester transport, ER membrane-cytoplasm
   ergosterol ester backbone [endoplasmic reticulum membrane] ⇌ ergosterol ester backbone [cytoplasm]
   Note: pseudo-reaction part of the SLIMEr formalism (PR #112); units in mg/gDWh

65. phosphatidyl-L-serine transport, ER membrane-cytoplasm
   phosphatidyl-L-serine backbone [endoplasmic reticulum membrane] ⇌ phosphatidyl-L-serine backbone [cytoplasm]
   MetaNetX MNXR103315
   Note: pseudo-reaction part of the SLIMEr formalism (PR #112); units in mg/gDWh

66. phosphatidylcholine transport, ER membrane-cytoplasm
   phosphatidylcholine backbone [endoplasmic reticulum membrane] ⇌ phosphatidylcholine backbone [cytoplasm]
   MetaNetX MNXR102406
   Note: pseudo-reaction part of the SLIMEr formalism (PR #112); units in mg/gDWh

67. phosphatidylethanolamine transport, ER membrane-cytoplasm
   phosphatidylethanolamine backbone [endoplasmic reticulum membrane] ⇌ phosphatidylethanolamine backbone [cytoplasm]
   MetaNetX MNXR102505
   Note: pseudo-reaction part of the SLIMEr formalism (PR #112); units in mg/gDWh

68. triglyceride transport, ER membrane-cytoplasm
   triglyceride backbone [endoplasmic reticulum membrane] ⇌ triglyceride backbone [cytoplasm]
   MetaNetX MNXR104713
   Note: pseudo-reaction part of the SLIMEr formalism (PR #112); units in mg/gDWh

69. phosphatidate transport
   phosphatidate backbone [endoplasmic reticulum membrane] → phosphatidate backbone [cytoplasm]
   Note: pseudo-reaction part of the SLIMEr formalism (PR #112); units in mg/gDWh

70. diglyceride transport
   diglyceride backbone [endoplasmic reticulum membrane] → diglyceride backbone [cytoplasm]
   Note: pseudo-reaction part of the SLIMEr formalism (PR #112); units in mg/gDWh

71. sn-2-acyl-1-lysophosphatidylinositol transport
   sn-2-acyl-1-lysophosphatidylinositol backbone [endoplasmic reticulum membrane] → sn-2-acyl-1-lysophosphatidylinositol backbone [cytoplasm]
   Note: pseudo-reaction part of the SLIMEr formalism (PR #112); units in mg/gDWh

72. ATP transport, EC 2.7.4.6
   ATP [cytoplasm] + ADP [endoplasmic reticulum membrane] ⇌ ADP [cytoplasm] + ATP [endoplasmic reticulum membrane]
   MetaNetX MNXR96123
   Note: added after Gapfilling (PR #185); rhea:34999; unknown transporter

Genes: AQY2, AQY1, GAP1

Subsystem: Transport [c, erm]